One subsystem of Path2Models BMID000000140251, a genome-scale metabolic model of Desulfovibrio vulgaris subsp. vulgaris (strain DP4): 2 reactions and 5 genes.
The model assigns no subsystems; reactions are grouped by the KEGG pathway of their KEGG reaction, so a group may be only a fragment of its pathway. Arrows are two-way because the pipeline did not curate directions.

1. D-alanine:D-alanine ligase (ADP-forming), EC 6.3.2.4
   H(+) + D-alanyl-D-alanine + ADP + phosphate <=> 2 D-alanine zwitterion + ATP  (intracellular)
   Genes: Dvul_2649 or MetaCyc_GHS0_2718_MONOMER

2. alanine racemase, EC 5.1.1.1
   D-alanine zwitterion <=> L-alanine zwitterion  (intracellular)
   Genes: Dvul_2031 or MetaCyc_GHS0_2994_MONOMER or MetaCyc_GHS0_2091_MONOMER

Subsystem: D-Alanine metabolism